ecoli_k12 (kshitijtandon/fisabio-gapseq-workshop): PWY-8427
Organism: an organism or community that the file does not name
25 reactions and 6 genes.

- (R)-3-Hydroxybutanoyl-[acyl-carrier protein] => H2O + But-2-enoyl-[acyl-carrier protein] in the cytosol. (3R)-3-Hydroxybutanoyl-[acyl-carrier-protein] hydro-lyase (EC 4.2.1.59, 4.2.1.58, 4.2.1.60, 4.2.1.61), encoded by NP_414722.1 or NP_415474.1.
- (R)-3-Hydroxyacyl-[acyl-carrier protein] <=> H2O + But-2-enoyl-[acyl-carrier protein] in the cytosol. 3-hydroxyacyl-[acyl-carrier-protein] dehydratase (n-C4:0) (EC 4.2.1.59, 4.2.1.58, 4.2.1.60, 4.2.1.61), encoded by NP_414722.1 or NP_415474.1.
- D-3-Hydroxyhexanoyl-[acp] <=> H2O + (2E)-Hexenoyl-[acp] in the cytosol. (3R)-3-Hydroxybutanoyl-[acyl-carrier-protein] hydro-lyase (EC 4.2.1.59, 4.2.1.58, 4.2.1.60, 4.2.1.61), encoded by NP_414579.4 or NP_416216.5 or NP_416319.1 or NP_414722.1 or NP_415474.1.
- R-3-hydroxypalmitoyl-acyl-carrierprotein- <=> H2O + (2E)-Hexadecenoyl-[acp] in the cytosol. (3R)-3-Hydroxypalmitoyl-[acyl-carrier-protein] hydro-lyase (EC 4.2.1.59, 4.2.1.58, 4.2.1.60, 4.2.1.61), encoded by NP_414579.4 or NP_416216.5 or NP_416319.1 or NP_414722.1 or NP_415474.1.
- (R)-3-Hydroxyoctanoyl-[acyl-carrier protein] => H2O + (2E)-Octenoyl-[acp] in the cytosol. (3R)-3-Hydroxybutanoyl-[acyl-carrier-protein] hydro-lyase (EC 4.2.1.59, 4.2.1.58, 4.2.1.60, 4.2.1.61), encoded by NP_414579.4 or NP_416216.5 or NP_416319.1 or NP_414722.1 or NP_415474.1.
- HMA <=> H2O + (2E)-Tetradecenoyl-[acp] in the cytosol. (3R)-3-Hydroxypalmitoyl-[acyl-carrier-protein] hydro-lyase (EC 4.2.1.59, 4.2.1.58, 4.2.1.60, 4.2.1.61), encoded by NP_414579.4 or NP_416216.5 or NP_416319.1 or NP_414722.1 or NP_415474.1.
- NADP + R-3-hydroxypalmitoyl-acyl-carrierprotein- <=> H+ + NADPH + 3-oxohexadecanoyl-acp in the cytosol. (3R)-3-Hydroxypalmitoyl-[acyl-carrier-protein]:NADP+ oxidoreductase (EC 1.1.1.100), encoded by NP_414579.4 or NP_416216.5 or NP_416319.1 or NP_415611.1.
- NADP + D-3-Hydroxyhexanoyl-[acp] <=> H+ + NADPH + 3-Oxohexanoyl-[acp] in the cytosol. (3R)-3-Hydroxyhexanoyl-[acyl-carrier-protein]:NADP+ oxidoreductase (EC 1.1.1.100), encoded by NP_414579.4 or NP_416216.5 or NP_416319.1 or NP_415611.1.
- H+ + NADPH + 3-oxodecanoyl-acp => NADP + (R)-3-Hydroxydecanoyl-[acyl-carrier protein] in the cytosol. (3R)-3-Hydroxydecanoyl-[acyl-carrier-protein]:NADP+ oxidoreductase (EC 1.1.1.100), encoded by NP_414579.4 or NP_416216.5 or NP_416319.1 or NP_415611.1.
- (R)-3-Hydroxydecanoyl-[acyl-carrier protein] <=> H2O + (2E)-Decenoyl-[acp] in the cytosol. (3R)-3-Hydroxybutanoyl-[acyl-carrier-protein] hydro-lyase (EC 4.2.1.59, 4.2.1.58, 4.2.1.60, 4.2.1.61), encoded by NP_414579.4 or NP_416216.5 or NP_416319.1 or NP_414722.1 or NP_415474.1.
- NADP + (R)-3-Hydroxybutanoyl-[acyl-carrier protein] <=> H+ + NADPH + Acetoacetyl-ACP in the cytosol. (3R)-3-Hydroxybutanoyl-[acyl-carrier protein]:NADP+ oxidoreductase (EC 1.1.1.100), encoded by NP_414579.4 or NP_416216.5 or NP_416319.1 or NP_415611.1.
- NADP + D-3-Hydroxydodecanoyl-[acp] <=> H+ + NADPH + 3-oxododecanoyl-acp in the cytosol. (3R)-3-Hydroxydodecanoyl-[acyl-carrier-protein]:NADP+ oxidoreductase (EC 1.1.1.100), encoded by NP_414579.4 or NP_416216.5 or NP_416319.1 or NP_415611.1.
- NADP + (R)-3-Hydroxyoctanoyl-[acyl-carrier protein] <=> H+ + NADPH + 3-oxooctanoyl-acp in the cytosol. (3R)-3-Hydroxyoctanoyl-[acyl-carrier-protein]:NADP+ oxidoreductase (EC 1.1.1.100), encoded by NP_414579.4 or NP_416216.5 or NP_416319.1 or NP_415611.1.
- NADP + HMA <=> H+ + NADPH + 3-oxotetradecanoyl-acp in the cytosol. (3R)-3-Hydroxytetradecanoyl-[acyl-carrier-protein]:NADP+ oxidoreductase (EC 1.1.1.100), encoded by NP_414579.4 or NP_416216.5 or NP_416319.1 or NP_415611.1.
- R-3-hydroxypalmitoyl-acyl-carrierprotein- <=> H2O + 2-Hexadecenoyl-[acyl-carrier protein] in the cytosol. (3R)-3-Hydroxypalmitoyl-[acyl-carrier protein] hydro-lyase (EC 4.2.1.59, 4.2.1.58, 4.2.1.60, 4.2.1.61), encoded by NP_414722.1 or NP_415474.1.
- H+ + NADPH + 3-oxo-cis-dodec-5-enoyl-[acyl-carrier protein] <=> NADP + (R)-3-hydroxy-cis-dodec-5-enoyl-[acyl-carrier protein] in the cytosol. 3-oxoacyl-[acyl-carrier-protein] reductase (n-C12:1) (EC 1.1.1.100), encoded by NP_415611.1.
- (R)-3-hydroxy-cis-dodec-5-enoyl-[acyl-carrier protein] => H2O + trans-3-cis-5-dodecenoyl-[acyl-carrier protein] in the cytosol. 3-hydroxyacyl-[acyl-carrier-protein] dehydratase (n-C12:1) (EC 4.2.1.59, 4.2.1.58, 4.2.1.60, 4.2.1.61), encoded by NP_414722.1 or NP_415474.1.
- H+ + NADPH + 3-oxo-cis-myristol-7-eoyl-[acyl-carrier protein] <=> NADP + (R)-3-hydroxy-cis-myristol-7-eoyl-[acyl-carrier protein] in the cytosol. 3-oxoacyl-[acyl-carrier-protein] reductase (n-C14:1) (EC 1.1.1.100), encoded by NP_415611.1.
- (R)-3-hydroxy-cis-myristol-7-eoyl-[acyl-carrier protein] => H2O + trans-3-cis-7-myristoleoyl-[acyl-carrier protein] in the cytosol. 3-hydroxyacyl-[acyl-carrier-protein] dehydratase (n-C14:1) (EC 4.2.1.59, 4.2.1.58, 4.2.1.60, 4.2.1.61), encoded by NP_414722.1 or NP_415474.1.
- H+ + NADPH + 3-oxo-cis-palm-9-eoyl-[acyl-carrier protein] <=> NADP + (R)-3-hydroxy-cis-palm-9-eoyl-[acyl-carrier protein] in the cytosol. 3-oxoacyl-[acyl-carrier-protein] reductase (n-C16:1) (EC 1.1.1.100), encoded by NP_415611.1.
- (R)-3-hydroxy-cis-palm-9-eoyl-[acyl-carrier protein] => H2O + trans-3-cis-9-palmitoleoyl-[acyl-carrier protein] in the cytosol. 3-hydroxyacyl-[acyl-carrier-protein] dehydratase (n-C16:1) (EC 4.2.1.59, 4.2.1.58, 4.2.1.60, 4.2.1.61), encoded by NP_414722.1 or NP_415474.1.
- H+ + NADPH + 3-Oxooctadecanoyl-[acyl-carrier protein] <=> NADP + R-3-Hydroxyoctadecanoyl-acyl-carrierprotein- in the cytosol. 3-oxoacyl-[acyl-carrier-protein] reductase (n-C18:0) (EC 1.1.1.100), encoded by NP_415611.1.
- R-3-Hydroxyoctadecanoyl-acyl-carrierprotein- => H2O + trans-octadec-2-enoyl-[acyl-carrier protein] in the cytosol. 3-hydroxyacyl-[acyl-carrier-protein] dehydratase (n-C18:0) (EC 4.2.1.59, 4.2.1.58, 4.2.1.60, 4.2.1.61), encoded by NP_414722.1 or NP_415474.1.
- H+ + NADPH + 3-oxo-cis-vacc-11-enoyl-[acyl-carrier protein] <=> NADP + (R)-3-hydroxy-cis-vacc-11-enoyl-[acyl-carrier protein] in the cytosol. 3-oxoacyl-[acyl-carrier-protein] reductase (n-C18:1) (EC 1.1.1.100), encoded by NP_415611.1.
- (R)-3-hydroxy-cis-vacc-11-enoyl-[acyl-carrier protein] => H2O + trans-3-cis-11-vacceoyl-[acyl-carrier protein] in the cytosol. 3-hydroxyacyl-[acyl-carrier-protein] dehydratase (n-C18:1) (EC 4.2.1.59, 4.2.1.58, 4.2.1.60, 4.2.1.61), encoded by NP_414722.1 or NP_415474.1.